One subsystem of MegaModel for ASV00053 from 10 GCFs (ModelSEED/ProjectNotebooks), a genome-scale metabolic model of an organism or community that the file does not name: 39 reactions and 14 genes.
The model file names no subsystems; reactions are grouped by the subsystem or pathway that their identifiers have in BiGG, VMH, KEGG or MetaCyc, so a group may be only a fragment of its pathway.

1. R07384
   CMP + Plasmenylethanolamine + 2 proton ⇌ 1-Alkenyl-2-acylglycerol + CDP-ethanolamine(1-)  (cytosol)
   Genes: WP_014712720.1 or SPAF_RS01120

2. CDP-glycerol polyglycerophosphate glycerophosphotransferase
   N-Acetyl-beta-D-mannosaminyl-1,4-N-acetyl-D- glucosaminyldiphosphoundecaprenol + 45 CDPglycerol ⇌ 45 CMP + 45 proton + Prenol-45n teichoic acid  (cytosol)

3. D-alanine-polyphosphoribitol ligase
   Prenol-45n teichoic acid + 45 D-alanine + 45 ATP → Prenol-45n teichoic acid-alanine substituted + 45 AMP + 45 Water + 45 Diphosphate  (cytosol)
   Genes: SPAF_RS10095 and SPAF_RS10100 and (SPAF_RS10090 or WP_003002265.1) and SPAF_RS10085

4. Teichoic acid D-alanine substituted export
   Peptidoglycan polymer (n-1 subunits) + Prenol-45n teichoic acid-alanine substituted ⇌ glycerol teichoic acid (n=45), linked, D-ala substituted + Undecaprenyl phosphate  (cytosol)

5. Teichoic acid glucose substituted export
   Peptidoglycan polymer (n-1 subunits) + Prenol-45n teichoic acid-glucose substituted ⇌ glycerol teichoic acid (n=45), linked, glucose substituted + Undecaprenyl phosphate  (cytosol)

6. Teichoic acid unsubstituted export
   Peptidoglycan polymer (n-1 subunits) + Prenol-45n teichoic acid ⇌ glycerol teichoic acid (n=45), linked, unsubstituted + Undecaprenyl phosphate  (cytosol)

7. Polyglycerol-phosphate alpha-glucosyltransferase
   Prenol-45n teichoic acid + 45 UDPglucose ⇌ Prenol-45n teichoic acid-glucose substituted + 45 proton + 45 UDP  (cytosol)

8. Hexadecanoyl(palmitoyl)-glycerol-3-phosphate O-acyltransferase
   Glycerol 3-phosphate + fa6coa,Iso-C16:0 CoA Isohexadecanoyl-CoA ⇌ 1-hexadecanoyl-sn-glycerol 3-phosphate + Coenzyme A  (cytosol)
   Genes: WP_014713260.1 or (SPAF_RS04970 and SPAF_RS00245)

9. isoheptadecanoyl-UDP-glucosyltransferase (monoglucosyl)
   1,2-Diisoheptadecanoyl-sn-glycerol + UDPglucose ⇌ proton + Monoglucosyl-1,2 diisoheptadecanoylglycerol + UDP  (cytosol)

10. isoheptadecanoyl-UDP-glucosyltransferase (diglucosyl)
   Monoglucosyl-1,2 diisoheptadecanoylglycerol + UDPglucose ⇌ Diglucosyl-1,2 diisoheptadecanoylglycerol + proton + UDP  (cytosol)

11. isoheptadecanoyl-lipoteichoic acid synthesis (n=24), linked, unsubstituted, EC 2.7.8.12
   24 CDPglycerol + Diglucosyl-1,2 diisoheptadecanoylglycerol ⇌ Isoheptadecanoyllipoteichoic acid (n=24), linked, unsubstituted + 24 CMP + 24 proton  (cytosol)

12. Isoheptadecanoyl-lipoteichoic acid synthesis n=24 linked glucose substituted
   Isoheptadecanoyllipoteichoic acid (n=24), linked, unsubstituted + 24 UDPglucose ⇌ Isoheptadecanoyllipoteichoic acid (n=24), linked, glucose substituted + 24 proton + 24 UDP  (cytosol)

13. Isoheptadecanoyl-lipoteichoic acid synthesis n=24 unlinked D-alanine substituted
   24 D-alanine + 24 ATP + Isoheptadecanoyllipoteichoic acid (n=24), linked, unsubstituted → Isoheptadecanoyllipoteichoic acid (n=24), linked, D-alanine substituted + 24 AMP + 24 Water + 24 Diphosphate  (cytosol)
   Genes: SPAF_RS10085

14. isoheptadecanoyl-lipoteichoic acid synthesis (n=24), linked, N-acetylglucosamine substituted, EC 2.7.8.-
   Isoheptadecanoyllipoteichoic acid (n=24), linked, unsubstituted + 24 UDP-N-acetyl-alpha-D-glucosamine(2-) ⇌ Isoheptadecanoyllipoteichoic acid (n=24), linked, N-acetyl-D-glucosamine + 24 proton + 24 UDP  (cytosol)
   Genes: SPAF_RS02750

15. Peptidoglycan subunit synthesis
   Peptidoglycan polymer (n-1 subunits) + proton + Undecaprenyl-diphospho-N-acetylmuramoyl-(N-acetylglucosamine)-L-ala-D-glu-meso-2,6-diaminopimeloyl-D-ala-D-ala → Peptidoglycan polymer (n subunits) + Undecaprenyl diphosphate + Carbon dioxide  (cytosol)
   Genes: SPAF_RS01555 or SPAF_RS09815 or SPAF_RS01175

16. Stearoyl-UDP-glucosyltransferase monoglucosyl
   1,2-Diacyl-sn-glycerol (dioctadecanoyl, n-C18:0) + UDPglucose → proton + Monoglucosyl-1,2 distearoylglycerol + UDP  (cytosol)

17. Stearoyl-UDP-glucosyltransferase diglucosyl
   Monoglucosyl-1,2 distearoylglycerol + UDPglucose → Diglucosyl-1,2 distearoylglycerol + proton + UDP  (cytosol)

18. stearoyl-lipoteichoic acid synthesis (n=24), linked, unsubstituted, EC 2.7.8.12
   24 CDPglycerol + Diglucosyl-1,2 distearoylglycerol ⇌ Stearoyllipoteichoic acid (n=24), linked, unsubstituted + 24 CMP + 24 proton  (cytosol)

19. Stearoyl-lipoteichoic acsd synthesis n=24 linked glucose substituted
   Stearoyllipoteichoic acid (n=24), linked, unsubstituted + 24 UDPglucose ⇌ Stearoyllipoteichoic acid (n=24), linked, glucose substituted + 24 proton + 24 UDP  (cytosol)

20. Stearoyl-lipoteichoic acid synthesis n=24 unlinked D-alanine substituted
   24 D-alanine + 24 ATP + Stearoyllipoteichoic acid (n=24), linked, unsubstituted → Stearoyllipoteichoic acid (n=24), linked, D-alanine substituted + 24 AMP + 24 Water + 24 Diphosphate  (cytosol)
   Genes: SPAF_RS10085

21. stearoyl-lipoteichoic acid synthesis (n=24), linked, N-acetylglucosamine substituted, EC 2.7.8.-
   Stearoyllipoteichoic acid (n=24), linked, unsubstituted + 24 UDP-N-acetyl-alpha-D-glucosamine(2-) ⇌ Stearoyllipoteichoic acid (n=24), linked, N-acetyl-D-glucosamine + 24 proton + 24 UDP  (cytosol)
   Genes: SPAF_RS02750

22. Tetradecanoyl-CoA(myristoyl)-glycerol-3-phosphate O-acyltransferase
   Glycerol 3-phosphate + Tetradecanoyl-CoA (n-C14:0CoA) ⇌ 1-tetradecanoyl-sn-glycerol 3-phosphate + Coenzyme A  (cytosol)
   Genes: WP_014713260.1 or (SPAF_RS00245 and SPAF_RS04970)

23. anteisoheptadecanoyl-lipoteichoic acid synthesis (n=24), linked, unsubstituted, EC 2.7.8.12
   24 CDPglycerol + Diglucosyl-1,2 dianteisoheptadecanoylglycerol ⇌ Anteisoheptadecanoyllipoteichoic acid (n=24), linked, unsubstituted + 24 CMP + 24 proton  (cytosol)

24. Anteisoheptadecanoyl-lipoteichoic acid synthesis n=24 linked glucose substituted
   Anteisoheptadecanoyllipoteichoic acid (n=24), linked, unsubstituted + 24 UDPglucose ⇌ Anteisoheptadecanoyllipoteichoic acid (n=24), linked, glucose substituted + 24 proton + 24 UDP  (cytosol)

25. Anteisoheptadecanoyl-lipoteichoic acid synthesis n=24 unlinked D-alanine substituted
   Anteisoheptadecanoyllipoteichoic acid (n=24), linked, unsubstituted + 24 D-alanine + 24 ATP → Anteisoheptadecanoyllipoteichoic acid (n=24), linked, D-alanine substituted + 24 AMP + 24 Water + 24 Diphosphate  (cytosol)
   Genes: SPAF_RS10085

26. anteisoheptadecanoyl-lipoteichoic acid synthesis (n=24), linked, N-acetylglucosamine substituted, EC 2.7.8.-
   Anteisoheptadecanoyllipoteichoic acid (n=24), linked, unsubstituted + 24 UDP-N-acetyl-alpha-D-glucosamine(2-) ⇌ Anteisoheptadecanoyllipoteichoic acid (n=24), linked, N-acetyl-D-glucosamine + 24 proton + 24 UDP  (cytosol)
   Genes: SPAF_RS02750

27. Myristoyl-lipoteichoic acid synthesis n=24 unlinked D-alanine substituted
   Myristoyllipoteichoic acid (n=24), linked, unsubstituted + 24 D-alanine + 24 ATP → Myristoyllipoteichoic acid (n=24), linked, D-alanine substituted + 24 AMP + 24 Water + 24 Diphosphate  (cytosol)
   Genes: SPAF_RS10085

28. Palmitoyl-lipoteichoic acid synthesis n=24 unlinked D-alanine substituted
   Palmitoyllipoteichoic acid (n=24), linked, unsubstituted + 24 D-alanine + 24 ATP → Palmitoyllipoteichoic acid (n=24), linked, D-alanine substituted + 24 AMP + 24 Water + 24 Diphosphate  (cytosol)
   Genes: SPAF_RS10085

29. Anteisopentadecanoyl-lipoteichoic acid synthesis n=24 unlinked D-alanine substituted
   Anteisopentadecanoyllipoteichoic acid (n=24), linked, unsubstituted + 24 D-alanine + 24 ATP → Anteisopentadecanoyllipoteichoic acid (n=24), linked, D-alanine substituted + 24 AMP + 24 Water + 24 Diphosphate  (cytosol)
   Genes: SPAF_RS10085

30. Isotetradecanoyl-lipoteichoic acid synthesis n=24 unlinked D-alanine substituted
   Isotetradecanoyllipoteichoic acid (n=24), linked, unsubstituted + 24 D-alanine + 24 ATP → Isotetradecanoyllipoteichoic acid (n=24), linked, D-alanine substituted + 24 AMP + 24 Water + 24 Diphosphate  (cytosol)
   Genes: SPAF_RS10085

31. Isopentadecanoyl-lipoteichoic acid synthesis n=24 unlinked D-alanine substituted
   Isopentadecanoyllipoteichoic acid (n=24), linked, unsubstituted + 24 D-alanine + 24 ATP → Isopentadecanoyllipoteichoic acid (n=24), linked, D-alanine substituted + 24 AMP + 24 Water + 24 Diphosphate  (cytosol)
   Genes: SPAF_RS10085

32. Isohexadecanoyl-lipoteichoic acid synthesis n=24 unlinked D-alanine substituted
   Isohexadecanoyllipoteichoic acid (n=24), linked, unsubstituted + 24 D-alanine + 24 ATP → Isohexadecanoyllipoteichoic acid (n=24), linked, D-alanine substituted + 24 AMP + 24 Water + 24 Diphosphate  (cytosol)
   Genes: SPAF_RS10085

33. Minor teichoic acid synthesis (n=30)
   30 UDP-N-acetyl-D-galactosamine(2-) + Water + 30 UDPglucose ⇌ minor teichoic acid (acetylgalactosamine glucose phosphate, n=30) + 30 UDP + 30 UMP  (cytosol)

34. myristoyl-lipoteichoic acid synthesis (n=24), linked, N-acetylglucosamine substituted, EC 2.7.8.-
   Myristoyllipoteichoic acid (n=24), linked, unsubstituted + 24 UDP-N-acetyl-alpha-D-glucosamine(2-) ⇌ Myristoyllipoteichoic acid (n=24), linked, N-acetyl-D-glucosamine + 24 proton + 24 UDP  (cytosol)
   Genes: SPAF_RS02750

35. palmitoyl-lipoteichoic acid synthesis (n=24), linked, N-acetylglucosamine substituted, EC 2.7.8.-
   Palmitoyllipoteichoic acid (n=24), linked, unsubstituted + 24 UDP-N-acetyl-alpha-D-glucosamine(2-) ⇌ Palmitoyllipoteichoic acid (n=24), linked, N-acetyl-D-glucosamine + 24 proton + 24 UDP  (cytosol)
   Genes: SPAF_RS02750

36. anteisopentadecanoyl-lipoteichoic acid synthesis (n=24), linked, N-acetylglucosamine substituted, EC 2.7.8.-
   Anteisopentadecanoyllipoteichoic acid (n=24), linked, unsubstituted + 24 UDP-N-acetyl-alpha-D-glucosamine(2-) ⇌ Anteisopentadecanoyllipoteichoic acid (n=24), linked, N-acetyl-D-glucosamine + 24 proton + 24 UDP  (cytosol)
   Genes: SPAF_RS02750

37. isotetradecanoyl-lipoteichoic acid synthesis (n=24), linked, N-acetylglucosamine substituted, EC 2.7.8.-
   Isotetradecanoyllipoteichoic acid (n=24), linked, unsubstituted + 24 UDP-N-acetyl-alpha-D-glucosamine(2-) ⇌ Isotetradecanoyllipoteichoic acid (n=24), linked, N-acetyl-D-glucosamine + 24 proton + 24 UDP  (cytosol)
   Genes: SPAF_RS02750

38. isopentadecanoyl-lipoteichoic acid synthesis (n=24), linked, N-acetylglucosamine substituted, EC 2.7.8.-
   Isopentadecanoyllipoteichoic acid (n=24), linked, unsubstituted + 24 UDP-N-acetyl-alpha-D-glucosamine(2-) ⇌ Isopentadecanoyllipoteichoic acid (n=24), linked, N-acetyl-D-glucosamine + 24 proton + 24 UDP  (cytosol)
   Genes: SPAF_RS02750

39. isohexadecanoyl-lipoteichoic acid synthesis (n=24), linked, N-acetylglucosamine substituted, EC 2.7.8.-
   Isohexadecanoyllipoteichoic acid (n=24), linked, unsubstituted + 24 UDP-N-acetyl-alpha-D-glucosamine(2-) ⇌ Isohexadecanoyllipoteichoic acid (n=24), linked, N-acetyl-D-glucosamine + 24 proton + 24 UDP  (cytosol)
   Genes: SPAF_RS02750

Subsystem: Cell wall biosynthesis